One subsystem of EMBL GEMs Porphyromonas somerae DSM 23386, a genome-scale metabolic model of Porphyromonas somerae DSM 23386: 33 reactions and 7 genes.
The model file names no subsystems; reactions are grouped by the subsystem or pathway that their identifiers have in BiGG, VMH, KEGG or MetaCyc, so a group may be only a fragment of its pathway.

- Acetoacetate [extracellular space] + H+ [extracellular space] ⇌ Acetoacetate [cytosol] + H+ [cytosol]. Acetoacetate transport via proton symport, no gene assigned.
- Acetaldehyde [extracellular space] ⇌ Acetaldehyde [cytosol]. Acetaldehyde reversible transport, spontaneous (no gene).
- 2-Oxoglutarate [cytosol] + L-Malate [extracellular space] ⇌ L-Malate [cytosol] + 2-Oxoglutarate [extracellular space]. Alpha ketoglutaratemalate transporter, no gene assigned.
- L-Arginine [extracellular space] ⇌ L-Arginine [cytosol]. ARGtiDF, no gene assigned.
- Benzoate [extracellular space] ⇌ Benzoate [cytosol]. Benzoate transport (diffusion), spontaneous (no gene).
- Choline [extracellular space] + H+ [extracellular space] ⇌ Choline [cytosol] + H+ [cytosol]. Choline transport via proton symport, no gene assigned.
- CO2 [extracellular space] ⇌ CO2 [cytosol]. CO2 transporter via diffusion, spontaneous (no gene).
- Deoxyadenosine [extracellular space] + H+ [extracellular space] → Deoxyadenosine [cytosol] + H+ [cytosol]. Deoxyadenosine transport in via proton symport, encoded by WP_018028850.1.
- Deoxycytidine [extracellular space] + H+ [extracellular space] → Deoxycytidine [cytosol] + H+ [cytosol]. Deoxycytidine transport in via proton symport, encoded by WP_018028850.1.
- Deoxyguanosine [extracellular space] + H+ [extracellular space] → Deoxyguanosine [cytosol] + H+ [cytosol]. Deoxyguanosine transport in via proton symport, encoded by WP_018028850.1.
- Deoxyinosine [extracellular space] + H+ [extracellular space] → Deoxyinosine [cytosol] + H+ [cytosol]. Deoxyinosine transport in via proton symport, encoded by WP_018028850.1.
- H+ [extracellular space] + D-Lactate [extracellular space] ⇌ H+ [cytosol] + D-Lactate [cytosol]. D lactate transport via proton symport, encoded by WP_026161756.1.
- Deoxyuridine [extracellular space] + H+ [extracellular space] → Deoxyuridine [cytosol] + H+ [cytosol]. Deoxyuridine transport in via proton symport, encoded by WP_018028850.1.
- D-Glucosamine 6-phosphate [extracellular space] ⇌ D-Glucosamine 6-phosphate [cytosol]. D glucosamine 6 phosphate reversible uniport, no gene assigned.
- D-Glucose [extracellular space] + H+ [extracellular space] → D-Glucose [cytosol] + H+ [cytosol]. D-glucose transport in via proton symport, encoded by MWL85_RS05740.
- D-Glyceraldehyde [extracellular space] ⇌ D-Glyceraldehyde [cytosol]. Glyceraldehyde facilitated diffusion, no gene assigned.
- Glycolate [extracellular space] + H+ [extracellular space] ⇌ Glycolate [cytosol] + H+ [cytosol]. Glycolate transport via proton symport, reversible, no gene assigned.
- Guanosine [extracellular space] + H+ [extracellular space] → Guanosine [cytosol] + H+ [cytosol]. Guanosine transport in via proton symport, encoded by WP_018028850.1.
- Guanine [extracellular space] + H+ [extracellular space] → Guanine [cytosol] + H+ [cytosol]. Guanine reversible transport via proton symport, encoded by WP_018028725.1.
- H2O [extracellular space] ⇌ H2O [cytosol]. H2O transport via diffusion, spontaneous (no gene).
- Hydrogen sulfide [extracellular space] ⇌ Hydrogen sulfide [cytosol]. H2St, spontaneous (no gene).
- H+ [extracellular space] + Hypoxanthine [extracellular space] → H+ [cytosol] + Hypoxanthine [cytosol]. Hypoxanthine reversible transport via proton symport, encoded by WP_018028725.1.
- H+ [extracellular space] + Indole [extracellular space] ⇌ H+ [cytosol] + Indole [cytosol]. Indole transport via proton symport, reversible, no gene assigned.
- H+ [extracellular space] + Potassium [extracellular space] → H+ [cytosol] + Potassium [cytosol]. Potassium reversible transport  via proton symport, encoded by MWL85_RS04040.
- H+ [extracellular space] + Lactose [extracellular space] ⇌ H+ [cytosol] + Lactose [cytosol]. Lactose transport via proton symport, no gene assigned.
- Methanol [extracellular space] ⇌ Methanol [cytosol]. Methanol diffusion, no gene assigned.
- Sodium [cytosol] + H+ [extracellular space] → H+ [cytosol] + Sodium [extracellular space]. Sodium proton antiporter  HNA is 11, encoded by WP_018028320.1.
- Ammonium [extracellular space] ⇌ Ammonium [cytosol]. Ammonia reversible transport, spontaneous (no gene).
- O2 [extracellular space] ⇌ O2 [cytosol]. O2 transport  diffusion, spontaneous (no gene).
- Spermidine [cytosol] + H+ [extracellular space] → H+ [cytosol] + Spermidine [extracellular space]. Spermidine transport out via proton antiport, no gene assigned.
- Uracil [extracellular space] ⇌ Uracil [cytosol]. Uracil transport via facilated diffusion, encoded by WP_018029011.1.
- H+ [extracellular space] + Uridine [extracellular space] → H+ [cytosol] + Uridine [cytosol]. Uridine transport in via proton symport, encoded by WP_018028850.1.
- H+ [extracellular space] + Xanthosine [extracellular space] ⇌ H+ [cytosol] + Xanthosine [cytosol]. Xanthosine transport in via proton symport, encoded by WP_018028850.1.

Subsystem: Transport, extracellular